A KEGG organism pathway
Organism: Ensifer adhaerens Casida A (Prokaryotes > Bacteria > Alphaproteobacteria > Ensifer)
Derived from the reference map by orthology, which does not show that the pathway is active here.

Genes
* FA04_00585: long-chain-fatty-acid--CoA ligase [K01897; EC 6.2.1.3]
* FA04_18675: NADH pyrophosphatase [K03426; EC 3.6.1.22]
* FA04_07740: isocitrate dehydrogenase [K00031; EC 1.1.1.42]
* FA04_21465: hydroxymethylglutaryl-CoA lyase [K01640; EC 4.1.3.4]
* FA04_01970: catalase [K03781; EC 1.11.1.6]
* FA04_33840: catalase HPII [K03781; EC 1.11.1.6]
* FA04_03450: superoxide dismutase [K04564; EC 1.15.1.1]

Name of this pathway: Peroxisome - Ensifer adhaerens Casida A
KEGG pathway eah04146
Class: Cellular Processes > Transport and catabolism
